Nucleotide salvage pathway in Anaerococcus hydrogenalis DSM 7454
Subsystem of AGORA2 Anaerococcus hydrogenalis DSM 7454, a genome-scale metabolic model of Anaerococcus hydrogenalis DSM 7454, version 2.01. It holds 4 reactions and 5 genes.

reaction | equation | compartment | EC | gene rule | PMID
ADPT: Adenine Phosphoribosyltransferase | Adenine + 5-Phospho-alpha-D-ribose 1-diphosphate => AMP + Diphosphate | cytosol | 2.4.2.7, 2.4.2.8 | 561177.4.peg.1591 or (561177.4.peg.302 and 561177.4.peg.303) | -
GUAPRT: Guanine Phosphoribosyltransferase | Guanine + 5-Phospho-alpha-D-ribose 1-diphosphate => GMP + Diphosphate | cytosol | 2.4.2.22, 2.4.2.7, 2.4.2.8 | 561177.4.peg.999 | -
HXPRT: Hypoxanthine Phosphoribosyltransferase (Hypoxanthine) | Hypoxanthine + 5-Phospho-alpha-D-ribose 1-diphosphate => IMP + Diphosphate | cytosol | 2.4.2.8 | 561177.4.peg.999 | -
UPPRT: uracil phosphoribosyltransferase | 5-Phospho-alpha-D-ribose 1-diphosphate + uracil => Diphosphate + UMP | cytosol | 2.4.2.9 | 561177.4.peg.1578 | -

Genes: 561177.4.peg.1591, 561177.4.peg.302, 561177.4.peg.303, 561177.4.peg.999, 561177.4.peg.1578